ATP-driven transport in an organism or community that the file does not name
Subsystem of CL_bin_4_pep (JianfengLiu1/Biohydrogen_GEMs_iMeta), a genome-scale metabolic model of an organism or community that the file does not name. It holds 11 reactions and 4 genes.
The model file names no subsystems; reactions are grouped by the subsystem or pathway that their identifiers have in BiGG, VMH, KEGG or MetaCyc, so a group may be only a fragment of its pathway.

1. L-arginine transport via ABC system, EC 3.6.3.21
   L-Arginine [extracellular space] + ATP [cytosol] + H2O [cytosol] → ADP [cytosol] + L-Arginine [cytosol] + H+ [cytosol] + Phosphate [cytosol]
   Genes: CL_bin_4_GM000298 or CL_bin_4_GM000899 or CL_bin_4_GM000900 or (CL_bin_4_GM000899 and CL_bin_4_GM000900)

2. L-asparagine transport via ABC system
   L-Asparagine [extracellular space] + ATP [cytosol] + H2O [cytosol] → ADP [cytosol] + L-Asparagine [cytosol] + H+ [cytosol] + Phosphate [cytosol]
   Genes: CL_bin_4_GM000298 or CL_bin_4_GM000899 or CL_bin_4_GM000900

3. Glycine transport via ABC system
   ATP [cytosol] + Glycine [extracellular space] + H2O [cytosol] → ADP [cytosol] + Glycine [cytosol] + H+ [cytosol] + Phosphate [cytosol]
   Genes: CL_bin_4_GM000298 or CL_bin_4_GM000899 or CL_bin_4_GM000900

4. L-lysine transport via ABC system, EC 3.6.3.21
   ATP [cytosol] + H2O [cytosol] + L-Lysine [extracellular space] → ADP [cytosol] + H+ [cytosol] + L-Lysine [cytosol] + Phosphate [cytosol]
   Genes: CL_bin_4_GM000298 or CL_bin_4_GM000899 or CL_bin_4_GM000900

5. NAabc
   ATP [cytosol] + H2O [cytosol] + Sodium [extracellular space] → ADP [cytosol] + H+ [cytosol] + Sodium [cytosol] + Phosphate [cytosol]
   Genes: CL_bin_4_GM001144

6. PHEabc
   ATP [cytosol] + H2O [cytosol] + L-Phenylalanine [extracellular space] → ADP [cytosol] + H+ [cytosol] + L-Phenylalanine [cytosol] + Phosphate [cytosol]
   Genes: CL_bin_4_GM000298 or CL_bin_4_GM000899 or CL_bin_4_GM000900

7. L-serine transport via ABC system
   ATP [cytosol] + H2O [cytosol] + L-Serine [extracellular space] → ADP [cytosol] + H+ [cytosol] + Phosphate [cytosol] + L-Serine [cytosol]
   Genes: CL_bin_4_GM000298 or CL_bin_4_GM000899 or CL_bin_4_GM000900

8. TAGabc
   ATP [cytosol] + H2O [cytosol] + D-Tagaturonate [extracellular space] → ADP [cytosol] + 2 H+ [cytosol] + Phosphate [cytosol] + D-Tagaturonate [cytosol]

9. L-threonine transport via ABC system
   ATP [cytosol] + H2O [cytosol] + L-Threonine [extracellular space] → ADP [cytosol] + H+ [cytosol] + Phosphate [cytosol] + L-Threonine [cytosol]
   Genes: CL_bin_4_GM000298 or CL_bin_4_GM000899 or CL_bin_4_GM000900

10. TRPabc
   ATP [cytosol] + H2O [cytosol] + L-Tryptophan [extracellular space] → ADP [cytosol] + H+ [cytosol] + Phosphate [cytosol] + L-Tryptophan [cytosol]
   Genes: CL_bin_4_GM000298 or CL_bin_4_GM000899 or CL_bin_4_GM000900

11. TYRabc
   ATP [cytosol] + H2O [cytosol] + L-Tyrosine [extracellular space] → ADP [cytosol] + H+ [cytosol] + Phosphate [cytosol] + L-Tyrosine [cytosol]
   Genes: CL_bin_4_GM000298 or CL_bin_4_GM000899 or CL_bin_4_GM000900